One subsystem of iZM4_478 (AaroncrowAries/eciZM547), a genome-scale metabolic model of Zymomonas mobilis subsp. mobilis ZM4 = ATCC 31821: 7 reactions and 6 genes.
The model file names no subsystems; reactions are grouped by the subsystem or pathway that their identifiers have in BiGG, VMH, KEGG or MetaCyc, so a group may be only a fragment of its pathway.

reaction | equation | compartment | EC | gene rule | PMID
Alkaline phosphatase Dihydroneopterin | 2-Amino-4-hydroxy-6-(erythro-1,2,3-trihydroxypropyl)dihydropteridine triphosphate + 3 H2O → Dihydroneopterin + 2 H+ + 3 Phosphate | cytoplasm | 3.1.3.1 | ZMO0938 | -
formate-tetrahydrofolate ligase | ATP + Formate + 5,6,7,8-Tetrahydrofolate → 10-Formyltetrahydrofolate + ADP + Phosphate | cytoplasm | 6.3.4.3 | ZMO0454 | -
methenyltetrahydrofolate cyclohydrolase | H2O + 5,10-Methenyltetrahydrofolate ⇌ 10-Formyltetrahydrofolate + H+ | cytoplasm | 3.5.4.9 | ZMO0914 | -
methylenetetrahydrofolate dehydrogenase (NADP) | 5,10-Methylenetetrahydrofolate + NADP+ ⇌ 5,10-Methenyltetrahydrofolate + NADPH | cytoplasm | 1.5.1.5 | ZMO0914 | -
Tetrahydrofolate aminomethyltransferase | H2O + 5,10-Methenyltetrahydrofolate → 5-Formyltetrahydrofolate + H+ | cytoplasm | 2.1.2.10 | ZMO1201 | -
5-formyltetrahydrofolate cyclo-ligase | 5-Formyltetrahydrofolate + ATP → ADP + 5,10-Methenyltetrahydrofolate + Phosphate | cytoplasm | 6.3.3.2 | ZMO0215 | -
5,10-methylenetetrahydrofolate reductase (NADH) | 2 H+ + 5,10-Methylenetetrahydrofolate + NADH → 5-Methyltetrahydrofolate + NAD+ | cytoplasm | 1.5.1.20 | ZMO1747 | -

Genes: ZMO0938, ZMO0215, ZMO0454, ZMO0914, ZMO1747, ZMO1201

Subsystem: Folate Metabolism